Pathway: Metabolic pathways - Turneriella parva (part 1 of 6)
KEGG pathway tpx01100
Organism: Turneriella parva (Prokaryotes > Bacteria > Spirochaetota > Turneriella)
Projected from a reference pathway through KEGG orthologs, so not all of it need apply to this organism.
Class: Pathway map

De novo purine biosynthesis, PRPP + glutamine => IMP (module M00048, complete in this genome)
Step 1: 5-Phospho-alpha-D-ribose 1-diphosphate + L-Glutamine <=> 5-Phosphoribosylamine. 5-Phosphoribosylamine + Diphosphate + L-Glutamate <=> L-Glutamine + 5-Phospho-alpha-D-ribose 1-diphosphate + H2O (R01072, EC 2.4.2.14). Catalysed by amidophosphoribosyltransferase: Turpa_0216.
Step 2: 5-Phosphoribosylamine <=> 5'-Phosphoribosylglycinamide. ATP + 5-Phosphoribosylamine + Glycine <=> ADP + Orthophosphate + 5'-Phosphoribosylglycinamide (R04144, EC 6.3.4.13). Catalysed by phosphoribosylamine---glycine ligase: Turpa_2899.
Step 3: 5'-Phosphoribosylglycinamide <=> 5'-Phosphoribosyl-N-formylglycinamide. 10-Formyltetrahydrofolate + 5'-Phosphoribosylglycinamide <=> Tetrahydrofolate + 5'-Phosphoribosyl-N-formylglycinamide (R04325, EC 2.1.2.2). Catalysed by phosphoribosylglycinamide formyltransferase 1: Turpa_3287. Alternatively: Formate + ATP + 5'-Phosphoribosylglycinamide <=> ADP + Orthophosphate + 5'-Phosphoribosyl-N-formylglycinamide (R06974, EC 6.3.1.21). Catalysed by phosphoribosylglycinamide formyltransferase 2: Turpa_0261.
Step 4: 5'-Phosphoribosyl-N-formylglycinamide <=> 2-(Formamido)-N1-(5'-phosphoribosyl)acetamidine. ATP + 5'-Phosphoribosyl-N-formylglycinamide + L-Glutamine + H2O <=> ADP + Orthophosphate + 2-(Formamido)-N1-(5'-phosphoribosyl)acetamidine + L-Glutamate (R04463, EC 6.3.5.3). Catalysed by phosphoribosylformylglycinamidine synthase subunit PurS: Turpa_1536; phosphoribosylformylglycinamidine synthase subunit PurQ / glutaminase: Turpa_1537; phosphoribosylformylglycinamidine synthase subunit PurL: Turpa_0156.
Step 5: 2-(Formamido)-N1-(5'-phosphoribosyl)acetamidine <=> Aminoimidazole ribotide. ATP + 2-(Formamido)-N1-(5'-phosphoribosyl)acetamidine <=> ADP + Orthophosphate + Aminoimidazole ribotide (R04208, EC 6.3.3.1). Catalysed by phosphoribosylformylglycinamidine cyclo-ligase: Turpa_1280.
Step 6: Aminoimidazole ribotide <=> 5-Carboxyamino-1-(5-phospho-D-ribosyl)imidazole. ATP + Aminoimidazole ribotide + HCO3- <=> ADP + Orthophosphate + 5-Carboxyamino-1-(5-phospho-D-ribosyl)imidazole (R07404, EC 6.3.4.18). Catalysed by 5-(carboxyamino)imidazole ribonucleotide synthase: Turpa_2286.
Step 7: 5-Carboxyamino-1-(5-phospho-D-ribosyl)imidazole <=> 1-(5-Phospho-D-ribosyl)-5-amino-4-imidazolecarboxylate (R07405, EC 5.4.99.18). Catalysed by 5-(carboxyamino)imidazole ribonucleotide mutase: Turpa_2284.
Step 8: 1-(5-Phospho-D-ribosyl)-5-amino-4-imidazolecarboxylate <=> 1-(5'-Phosphoribosyl)-5-amino-4-(N-succinocarboxamide)-imidazole. ATP + 1-(5-Phospho-D-ribosyl)-5-amino-4-imidazolecarboxylate + L-Aspartate <=> ADP + Orthophosphate + 1-(5'-Phosphoribosyl)-5-amino-4-(N-succinocarboxamide)-imidazole (R04591, EC 6.3.2.6). Catalysed by phosphoribosylaminoimidazole-succinocarboxamide synthase: Turpa_1535.
Step 9: 1-(5'-Phosphoribosyl)-5-amino-4-(N-succinocarboxamide)-imidazole <=> 1-(5'-Phosphoribosyl)-5-amino-4-imidazolecarboxamide. 1-(5'-Phosphoribosyl)-5-amino-4-(N-succinocarboxamide)-imidazole <=> Fumarate + 1-(5'-Phosphoribosyl)-5-amino-4-imidazolecarboxamide (R04559, EC 4.3.2.2). Catalysed by adenylosuccinate lyase: Turpa_0658.
Step 10: 1-(5'-Phosphoribosyl)-5-amino-4-imidazolecarboxamide <=> 1-(5'-Phosphoribosyl)-5-formamido-4-imidazolecarboxamide. 10-Formyltetrahydrofolate + 1-(5'-Phosphoribosyl)-5-amino-4-imidazolecarboxamide <=> Tetrahydrofolate + 1-(5'-Phosphoribosyl)-5-formamido-4-imidazolecarboxamide (R04560, EC 2.1.2.3). Catalysed by phosphoribosylaminoimidazolecarboxamide formyltransferase / IMP cyclohydrolase: Turpa_4133.
Step 11: 1-(5'-Phosphoribosyl)-5-formamido-4-imidazolecarboxamide <=> IMP. IMP + H2O <=> 1-(5'-Phosphoribosyl)-5-formamido-4-imidazolecarboxamide (R01127, EC 3.5.4.10). Catalysed by phosphoribosylaminoimidazolecarboxamide formyltransferase / IMP cyclohydrolase: Turpa_4133.

Valine/isoleucine biosynthesis, pyruvate => valine / 2-oxobutanoate => isoleucine (module M00019, complete in this genome)
Step 1: Pyruvate <=> (S)-2-Acetolactate. (S)-2-Acetolactate + CO2 <=> 2 Pyruvate (R00226, EC 2.2.1.6). Catalysed by acetolactate synthase I/II/III large subunit: Turpa_3281; acetolactate synthase I/III small subunit: Turpa_0408.
Step 2: (S)-2-Acetolactate <=> 3-Hydroxy-3-methyl-2-oxobutanoic acid (R05071, EC 1.1.1.86). Catalysed by ketol-acid reductoisomerase: Turpa_2291.
Step 3: 3-Hydroxy-3-methyl-2-oxobutanoic acid => (R)-2,3-Dihydroxy-3-methylbutanoate. (R)-2,3-Dihydroxy-3-methylbutanoate + NADP+ <=> 3-Hydroxy-3-methyl-2-oxobutanoic acid + NADPH + H+ (R04440, EC 1.1.1.86). Catalysed by ketol-acid reductoisomerase: Turpa_2291.
- Alternative to steps 2-3: (S)-2-Acetolactate => (R)-2,3-Dihydroxy-3-methylbutanoate. (R)-2,3-Dihydroxy-3-methylbutanoate + NADP+ <=> (S)-2-Acetolactate + NADPH + H+ (R04439, EC 1.1.1.86). Catalysed by ketol-acid reductoisomerase: Turpa_2291.
Step 4: (R)-2,3-Dihydroxy-3-methylbutanoate <=> 3-Methyl-2-oxobutanoic acid. (R)-2,3-Dihydroxy-3-methylbutanoate <=> 3-Methyl-2-oxobutanoic acid + H2O (R04441, EC 4.2.1.9). Catalysed by dihydroxy-acid dehydratase: Turpa_3106.
Step 5: 3-Methyl-2-oxobutanoic acid <=> L-Valine. L-Valine + 2-Oxoglutarate <=> 3-Methyl-2-oxobutanoic acid + L-Glutamate (R01214, EC 2.6.1.42). Catalysed by branched-chain amino acid aminotransferase: Turpa_2852.
Step 6: New starting compound: 2-Oxobutanoate <=> (S)-2-Aceto-2-hydroxybutanoate. Pyruvate + 2-Oxobutanoate <=> (S)-2-Aceto-2-hydroxybutanoate + CO2 (R08648, EC 2.2.1.6). Catalysed by acetolactate synthase I/II/III large subunit: Turpa_3281; acetolactate synthase I/III small subunit: Turpa_0408.
Step 7: (S)-2-Aceto-2-hydroxybutanoate <=> (R)-3-Hydroxy-3-methyl-2-oxopentanoate (R05069, EC 1.1.1.86). Catalysed by ketol-acid reductoisomerase: Turpa_2291.
Step 8: (R)-3-Hydroxy-3-methyl-2-oxopentanoate => (R)-2,3-Dihydroxy-3-methylpentanoate. (R)-2,3-Dihydroxy-3-methylpentanoate + NADP+ <=> (R)-3-Hydroxy-3-methyl-2-oxopentanoate + NADPH + H+ (R05068, EC 1.1.1.86). Catalysed by ketol-acid reductoisomerase: Turpa_2291.
Step 9: (R)-2,3-Dihydroxy-3-methylpentanoate <=> (S)-3-Methyl-2-oxopentanoic acid. (R)-2,3-Dihydroxy-3-methylpentanoate <=> (S)-3-Methyl-2-oxopentanoic acid + H2O (R05070, EC 4.2.1.9). Catalysed by dihydroxy-acid dehydratase: Turpa_3106.
Step 10: (S)-3-Methyl-2-oxopentanoic acid <=> L-Isoleucine. L-Isoleucine + 2-Oxoglutarate <=> (S)-3-Methyl-2-oxopentanoic acid + L-Glutamate (R02199, EC 2.6.1.42). Catalysed by branched-chain amino acid aminotransferase: Turpa_2852.

Histidine biosynthesis, PRPP => histidine (module M00026, complete in this genome)
Step 1: 5-Phospho-alpha-D-ribose 1-diphosphate <=> 1-(5-Phospho-D-ribosyl)-ATP. 1-(5-Phospho-D-ribosyl)-ATP + Diphosphate <=> ATP + 5-Phospho-alpha-D-ribose 1-diphosphate (R01071, EC 2.4.2.17). Catalysed by ATP phosphoribosyltransferase: Turpa_3970; ATP phosphoribosyltransferase regulatory subunit: Turpa_2179.
Step 2: 1-(5-Phospho-D-ribosyl)-ATP <=> Phosphoribosyl-AMP. 1-(5-Phospho-D-ribosyl)-ATP + H2O <=> Phosphoribosyl-AMP + Diphosphate (R04035, EC 3.6.1.31). Catalysed by phosphoribosyl-AMP cyclohydrolase / phosphoribosyl-ATP pyrophosphohydrolase: Turpa_3267.
Step 3: Phosphoribosyl-AMP <=> 5-(5-Phospho-D-ribosylaminoformimino)-1-(5-phosphoribosyl)-imidazole-4-carboxamide. Phosphoribosyl-AMP + H2O <=> 5-(5-Phospho-D-ribosylaminoformimino)-1-(5-phosphoribosyl)-imidazole-4-carboxamide (R04037, EC 3.5.4.19). Catalysed by phosphoribosyl-AMP cyclohydrolase: Turpa_3953; phosphoribosyl-AMP cyclohydrolase / phosphoribosyl-ATP pyrophosphohydrolase: Turpa_3267.
Step 4: 5-(5-Phospho-D-ribosylaminoformimino)-1-(5-phosphoribosyl)-imidazole-4-carboxamide <=> N-(5'-Phospho-D-1'-ribulosylformimino)-5-amino-1-(5''-phospho-D-ribosyl)-4-imidazolecarboxamide (R04640, EC 5.3.1.16). Catalysed by phosphoribosylformimino-5-aminoimidazole carboxamide ribotide isomerase: Turpa_2516.
Step 5: N-(5'-Phospho-D-1'-ribulosylformimino)-5-amino-1-(5''-phospho-D-ribosyl)-4-imidazolecarboxamide <=> D-erythro-1-(Imidazol-4-yl)glycerol 3-phosphate. N-(5'-Phospho-D-1'-ribulosylformimino)-5-amino-1-(5''-phospho-D-ribosyl)-4-imidazolecarboxamide + L-Glutamine <=> D-erythro-1-(Imidazol-4-yl)glycerol 3-phosphate + 1-(5'-Phosphoribosyl)-5-amino-4-imidazolecarboxamide + L-Glutamate (R04558, EC 4.3.2.10). Catalysed by imidazole glycerol-phosphate synthase subunit HisF: Turpa_3986; imidazole glycerol-phosphate synthase subunit HisH: Turpa_2517.
Step 6: D-erythro-1-(Imidazol-4-yl)glycerol 3-phosphate <=> 3-(Imidazol-4-yl)-2-oxopropyl phosphate. D-erythro-1-(Imidazol-4-yl)glycerol 3-phosphate <=> 3-(Imidazol-4-yl)-2-oxopropyl phosphate + H2O (R03457, EC 4.2.1.19). Catalysed by imidazoleglycerol-phosphate dehydratase: Turpa_2518.
Step 7: 3-(Imidazol-4-yl)-2-oxopropyl phosphate <=> L-Histidinol phosphate. L-Histidinol phosphate + 2-Oxoglutarate <=> 3-(Imidazol-4-yl)-2-oxopropyl phosphate + L-Glutamate (R03243, EC 2.6.1.9). Catalysed by histidinol-phosphate aminotransferase: Turpa_3993.
Step 8: L-Histidinol phosphate <=> L-Histidinol. L-Histidinol phosphate + H2O <=> L-Histidinol + Orthophosphate (R03013, EC 3.1.3.15). Catalysed by histidinol-phosphatase: Turpa_4166.
Step 9: L-Histidinol <=> L-Histidinal. L-Histidinol + NAD+ <=> L-Histidinal + NADH + H+ (R03012, EC 1.1.1.23). Catalysed by histidinol dehydrogenase: Turpa_3684.
Step 10: L-Histidinal <=> L-Histidine. L-Histidinal + H2O + NAD+ <=> L-Histidine + NADH + H+ (R01163, EC 1.1.1.23). Catalysed by histidinol dehydrogenase: Turpa_3684.

Glycolysis (Embden-Meyerhof pathway), glucose => pyruvate (module M00001, complete in this genome)
Step 1: alpha-D-Glucose <=> alpha-D-Glucose 6-phosphate. ATP + alpha-D-Glucose <=> ADP + alpha-D-Glucose 6-phosphate (R01786, EC 2.7.1.2). Catalysed by glucokinase: Turpa_1588, Turpa_3224.
Step 2: alpha-D-Glucose 6-phosphate <=> D-Fructose 6-phosphate (R13199, EC 5.3.1.9). Catalysed by glucose-6-phosphate isomerase: Turpa_3079.
Step 3: D-Fructose 6-phosphate <=> D-Fructose 1,6-bisphosphate. ATP + D-Fructose 6-phosphate <=> ADP + D-Fructose 1,6-bisphosphate (R00756, EC 2.7.1.11). Catalysed by 6-phosphofructokinase 1: Turpa_0418, Turpa_0990.
Step 4: D-Fructose 1,6-bisphosphate <=> Glycerone phosphate + D-Glyceraldehyde 3-phosphate (R01068, EC 4.1.2.13). Catalysed by fructose-bisphosphate aldolase, class I: Turpa_0648.
Step 5: Glycerone phosphate <=> D-Glyceraldehyde 3-phosphate. D-Glyceraldehyde 3-phosphate <=> Glycerone phosphate (R01015, EC 5.3.1.1). Catalysed by triosephosphate isomerase (TIM): Turpa_2230.
Step 6: D-Glyceraldehyde 3-phosphate <=> 3-Phospho-D-glyceroyl phosphate. D-Glyceraldehyde 3-phosphate + Orthophosphate + NAD+ <=> 3-Phospho-D-glyceroyl phosphate + NADH + H+ (R01061, EC 1.2.1.12). Catalysed by glyceraldehyde 3-phosphate dehydrogenase (phosphorylating): Turpa_0105.
Step 7: 3-Phospho-D-glyceroyl phosphate <=> 3-Phospho-D-glycerate. ATP + 3-Phospho-D-glycerate <=> ADP + 3-Phospho-D-glyceroyl phosphate (R01512, EC 2.7.2.3). Catalysed by phosphoglycerate kinase: Turpa_3163.
Step 8: 3-Phospho-D-glycerate <=> 2-Phospho-D-glycerate. 2-Phospho-D-glycerate <=> 3-Phospho-D-glycerate (R01518, EC 5.4.2.11). Catalysed by 2,3-bisphosphoglycerate-dependent phosphoglycerate mutase: Turpa_2252.
Step 9: 2-Phospho-D-glycerate <=> Phosphoenolpyruvate. 2-Phospho-D-glycerate <=> Phosphoenolpyruvate + H2O (R00658, EC 4.2.1.11). Catalysed by enolase 1/2/3: Turpa_2113.
Step 10: Phosphoenolpyruvate <=> Pyruvate. ATP + Pyruvate <=> ADP + Phosphoenolpyruvate (R00200, EC 2.7.1.40). Catalysed by pyruvate kinase: Turpa_3109.

PreQ1 biosynthesis, GTP => 7-Aminomethyl-7-deazaguanine (module M00988, complete in this genome)
Step 1: GTP <=> Formamidopyrimidine nucleoside triphosphate. GTP + H2O <=> Formamidopyrimidine nucleoside triphosphate (R00428, EC 3.5.4.16). Catalysed by GTP cyclohydrolase IA: Turpa_0626; GTP cyclohydrolase IB: Turpa_0619.
Step 2: Formamidopyrimidine nucleoside triphosphate <=> 2,5-Diaminopyrimidine nucleoside triphosphate. Formamidopyrimidine nucleoside triphosphate + H2O <=> 2,5-Diaminopyrimidine nucleoside triphosphate + Formate (R05046, EC 3.5.4.16). Catalysed by GTP cyclohydrolase IA: Turpa_0626; GTP cyclohydrolase IB: Turpa_0619.
Step 3: 2,5-Diaminopyrimidine nucleoside triphosphate <=> 2,5-Diamino-6-(5'-triphosphoryl-3',4'-trihydroxy-2'-oxopentyl)-amino-4-oxopyrimidine (R05048, EC 3.5.4.16). Catalysed by GTP cyclohydrolase IA: Turpa_0626; GTP cyclohydrolase IB: Turpa_0619.
Step 4: 2,5-Diamino-6-(5'-triphosphoryl-3',4'-trihydroxy-2'-oxopentyl)-amino-4-oxopyrimidine <=> 7,8-Dihydroneopterin 3'-triphosphate. 7,8-Dihydroneopterin 3'-triphosphate + H2O <=> 2,5-Diamino-6-(5'-triphosphoryl-3',4'-trihydroxy-2'-oxopentyl)-amino-4-oxopyrimidine (R04639, EC 3.5.4.16). Catalysed by GTP cyclohydrolase IA: Turpa_0626; GTP cyclohydrolase IB: Turpa_0619.
Step 5: 7,8-Dihydroneopterin 3'-triphosphate <=> 6-Carboxy-5,6,7,8-tetrahydropterin. 7,8-Dihydroneopterin 3'-triphosphate + H2O <=> 6-Carboxy-5,6,7,8-tetrahydropterin + Acetaldehyde + Triphosphate (R09959, EC 4.1.2.50). Catalysed by 6-pyruvoyltetrahydropterin/6-carboxytetrahydropterin synthase: Turpa_0026.
Step 6: 6-Carboxy-5,6,7,8-tetrahydropterin <=> 7-Carboxy-7-carbaguanine. 6-Carboxy-5,6,7,8-tetrahydropterin <=> 7-Carboxy-7-carbaguanine + Ammonia (R10002, EC 4.3.99.3). Catalysed by 7-carboxy-7-deazaguanine synthase: Turpa_0025.
Step 7: 7-Carboxy-7-carbaguanine <=> 7-Cyano-7-carbaguanine. 2 ATP + Ammonia + 7-Carboxy-7-carbaguanine <=> 2 AMP + 2 Diphosphate + 7-Cyano-7-carbaguanine (R09978, EC 6.3.4.20). Catalysed by 7-cyano-7-deazaguanine synthase: Turpa_0027.
Step 8: 7-Cyano-7-carbaguanine <=> 7-Aminomethyl-7-carbaguanine. 7-Aminomethyl-7-carbaguanine + 2 NADP+ <=> 7-Cyano-7-carbaguanine + 2 NADPH + 2 H+ (R07605, EC 1.7.1.13). Catalysed by 7-cyano-7-deazaguanine reductase: Turpa_2760.

Citrate cycle, first carbon oxidation, oxaloacetate => 2-oxoglutarate (module M00010, complete in this genome)
Step 1: Oxaloacetate + Acetyl-CoA <=> Citrate. Citrate + CoA <=> Acetyl-CoA + H2O + Oxaloacetate (R00351, EC 2.3.3.1). Catalysed by citrate synthase: Turpa_1574, Turpa_2989, Turpa_4157.
Step 2: Citrate <=> Isocitrate. Citrate <=> cis-Aconitate + H2O (R01325, EC 4.2.1.3). Catalysed by aconitate hydratase: Turpa_0422. Then: Isocitrate <=> cis-Aconitate + H2O (R01900, EC 4.2.1.3). Catalysed by aconitate hydratase: Turpa_0422. Alternatively: Citrate <=> Isocitrate (R01324, EC 4.2.1.3). Catalysed by aconitate hydratase: Turpa_0422.
Step 3: Isocitrate <=> 2-Oxoglutarate. Isocitrate + NADP+ <=> Oxalosuccinate + NADPH + H+ (R01899, EC 1.1.1.42). Catalysed by isocitrate dehydrogenase: Turpa_0399, Turpa_1214. Then: Oxalosuccinate <=> 2-Oxoglutarate + CO2 (R00268, EC 1.1.1.42). Catalysed by isocitrate dehydrogenase: Turpa_0399, Turpa_1214. Alternatively: Isocitrate + NADP+ <=> 2-Oxoglutarate + CO2 + NADPH + H+ (R00267, EC 1.1.1.42). Catalysed by isocitrate dehydrogenase: Turpa_0399, Turpa_1214.

Citrate cycle, second carbon oxidation, 2-oxoglutarate => oxaloacetate (module M00011, complete in this genome)
Step 1: 2-Oxoglutarate + Enzyme N6-(lipoyl)lysine => [Dihydrolipoyllysine-residue succinyltransferase] S-succinyldihydrolipoyllysine. 2-Oxoglutarate + Thiamin diphosphate <=> 3-Carboxy-1-hydroxypropyl-ThPP + CO2 (R00621, EC 1.2.4.2). Catalysed by 2-oxoglutarate dehydrogenase E1 component: Turpa_3951. Then: 3-Carboxy-1-hydroxypropyl-ThPP + Enzyme N6-(lipoyl)lysine <=> [Dihydrolipoyllysine-residue succinyltransferase] S-succinyldihydrolipoyllysine + Thiamin diphosphate (R03316, EC 1.2.4.2). Catalysed by 2-oxoglutarate dehydrogenase E1 component: Turpa_3951. Alternatively: 2-Oxoglutarate + Enzyme N6-(lipoyl)lysine <=> [Dihydrolipoyllysine-residue succinyltransferase] S-succinyldihydrolipoyllysine + CO2 (R01700, EC 1.2.4.2). Catalysed by 2-oxoglutarate dehydrogenase E1 component: Turpa_3951.
Step 2: [Dihydrolipoyllysine-residue succinyltransferase] S-succinyldihydrolipoyllysine => Succinyl-CoA + Enzyme N6-(dihydrolipoyl)lysine. Succinyl-CoA + Enzyme N6-(dihydrolipoyl)lysine <=> CoA + [Dihydrolipoyllysine-residue succinyltransferase] S-succinyldihydrolipoyllysine (R02570, EC 2.3.1.61). Catalysed by 2-oxoglutarate dehydrogenase E2 component (dihydrolipoamide succinyltransferase): Turpa_3189.
Step 3: Enzyme N6-(dihydrolipoyl)lysine <=> Enzyme N6-(lipoyl)lysine. Enzyme N6-(dihydrolipoyl)lysine + NAD+ <=> Enzyme N6-(lipoyl)lysine + NADH + H+ (R07618, EC 1.8.1.4). Catalysed by dihydrolipoyl dehydrogenase: Turpa_1162, Turpa_2440.
- Alternative to steps 1-2: 2-Oxoglutarate <=> Succinyl-CoA. 2 Reduced ferredoxin + Succinyl-CoA + CO2 + 2 H+ <=> 2 Oxidized ferredoxin + 2-Oxoglutarate + CoA (R01197, EC 1.2.7.11, 1.2.7.3). Catalysed by 2-oxoglutarate/2-oxoacid ferredoxin oxidoreductase subunit alpha: Turpa_2346; 2-oxoglutarate/2-oxoacid ferredoxin oxidoreductase subunit beta: Turpa_2347.
Step 4: Succinyl-CoA <=> Succinate. ATP + Succinate + CoA <=> ADP + Orthophosphate + Succinyl-CoA (R00405, EC 6.2.1.5). Catalysed by succinyl-CoA synthetase alpha subunit: Turpa_1402; succinyl-CoA synthetase beta subunit: Turpa_1371.
Step 5: Succinate <=> Fumarate. Quinone + Succinate <=> Hydroquinone + Fumarate (R02164, EC 1.3.5.1). Catalysed by succinate dehydrogenase flavoprotein subunit: Turpa_0274; succinate dehydrogenase iron-sulfur subunit: Turpa_3009.
Step 6: Fumarate <=> (S)-Malate. (S)-Malate <=> Fumarate + H2O (R01082, EC 4.2.1.2). Catalysed by fumarate hydratase, class I: Turpa_3779.
Step 7: (S)-Malate <=> Oxaloacetate. (S)-Malate + NAD+ <=> Oxaloacetate + NADH + H+ (R00342, EC 1.1.1.37). Catalysed by malate dehydrogenase: Turpa_0360. Alternatively: (S)-Malate + Quinone <=> Oxaloacetate + Hydroquinone (R00361, EC 1.1.5.4). Catalysed by malate dehydrogenase (quinone): Turpa_3086.

Tryptophan biosynthesis, chorismate => tryptophan (module M00023, complete in this genome)
Step 1: Chorismate <=> Anthranilate. Chorismate + Ammonia <=> Anthranilate + Pyruvate + H2O (R00985, EC 4.1.3.27). Catalysed by anthranilate synthase component I: Turpa_2217; anthranilate synthase component II: Turpa_2218. Alternatively: Chorismate + L-Glutamine <=> Anthranilate + Pyruvate + L-Glutamate (R00986, EC 4.1.3.27). Catalysed by anthranilate synthase component I: Turpa_2217; anthranilate synthase component II: Turpa_2218.
Step 2: Anthranilate <=> N-(5-Phospho-D-ribosyl)anthranilate. N-(5-Phospho-D-ribosyl)anthranilate + Diphosphate <=> Anthranilate + 5-Phospho-alpha-D-ribose 1-diphosphate (R01073, EC 2.4.2.18). Catalysed by anthranilate phosphoribosyltransferase: Turpa_0395.
Step 3: N-(5-Phospho-D-ribosyl)anthranilate <=> 1-(2-Carboxyphenylamino)-1-deoxy-D-ribulose 5-phosphate (R03509, EC 5.3.1.24). Catalysed by phosphoribosylanthranilate isomerase: Turpa_2331.
Step 4: 1-(2-Carboxyphenylamino)-1-deoxy-D-ribulose 5-phosphate <=> Indoleglycerol phosphate. 1-(2-Carboxyphenylamino)-1-deoxy-D-ribulose 5-phosphate <=> Indoleglycerol phosphate + CO2 + H2O (R03508, EC 4.1.1.48). Catalysed by indole-3-glycerol phosphate synthase: Turpa_0469.
Step 5: Indoleglycerol phosphate <=> L-Tryptophan. L-Serine + Indoleglycerol phosphate <=> L-Tryptophan + D-Glyceraldehyde 3-phosphate + H2O (R02722, EC 4.2.1.20). Catalysed by tryptophan synthase alpha chain: Turpa_0282; tryptophan synthase beta chain: Turpa_2626.

NAD biosynthesis, aspartate => quinolinate => NAD (module M00115, complete in this genome)
Step 1: L-Aspartate <=> Iminoaspartate. L-Aspartate + Oxygen <=> Iminoaspartate + Hydrogen peroxide (R00481, EC 1.4.3.16). Catalysed by L-aspartate oxidase: Turpa_3753.
Step 2: Iminoaspartate <=> Quinolinate. Quinolinate + 2 H2O + Orthophosphate <=> Iminoaspartate + Glycerone phosphate (R04292, EC 2.5.1.72). Catalysed by quinolinate synthase: Turpa_2894.
Step 3: Quinolinate <=> Nicotinate D-ribonucleotide. Nicotinate D-ribonucleotide + Diphosphate + CO2 <=> Quinolinate + 5-Phospho-alpha-D-ribose 1-diphosphate (R03348, EC 2.4.2.19). Catalysed by nicotinate-nucleotide pyrophosphorylase (carboxylating): Turpa_2923.
Step 4: Nicotinate D-ribonucleotide <=> Deamino-NAD+. ATP + Nicotinate D-ribonucleotide <=> Diphosphate + Deamino-NAD+ (R03005, EC 2.7.7.18). Catalysed by nicotinate-nucleotide adenylyltransferase: Turpa_2729.
Step 5: Deamino-NAD+ <=> NAD+. ATP + Deamino-NAD+ + Ammonia <=> AMP + Diphosphate + NAD+ (R00189, EC 6.3.1.5). Catalysed by NAD+ synthase: Turpa_3129. Alternatively: ATP + Deamino-NAD+ + L-Glutamine + H2O <=> AMP + Diphosphate + NAD+ + L-Glutamate (R00257, EC 6.3.5.1). Catalysed by NAD+ synthase (glutamine-hydrolysing): Turpa_4154.

Threonine biosynthesis, aspartate => homoserine => threonine (module M00018, complete in this genome)
Step 1: L-Aspartate <=> 4-Phospho-L-aspartate. ATP + L-Aspartate <=> ADP + 4-Phospho-L-aspartate (R00480, EC 2.7.2.4). Catalysed by aspartate kinase: Turpa_0262.
Step 2: 4-Phospho-L-aspartate <=> L-Aspartate 4-semialdehyde. L-Aspartate 4-semialdehyde + Orthophosphate + NADP+ <=> 4-Phospho-L-aspartate + NADPH + H+ (R02291, EC 1.2.1.11). Catalysed by aspartate-semialdehyde dehydrogenase: Turpa_2404.
Step 3: L-Aspartate 4-semialdehyde <=> L-Homoserine. L-Homoserine + NAD+ <=> L-Aspartate 4-semialdehyde + NADH + H+ (R01773, EC 1.1.1.3). Catalysed by homoserine dehydrogenase: Turpa_2739. Alternatively: L-Homoserine + NADP+ <=> L-Aspartate 4-semialdehyde + NADPH + H+ (R01775, EC 1.1.1.3). Catalysed by homoserine dehydrogenase: Turpa_2739.
Step 4: L-Homoserine <=> O-Phospho-L-homoserine. ATP + L-Homoserine <=> ADP + O-Phospho-L-homoserine (R01771, EC 2.7.1.39). Catalysed by homoserine kinase: Turpa_2512.
Step 5: O-Phospho-L-homoserine <=> L-Threonine. O-Phospho-L-homoserine + H2O <=> L-Threonine + Orthophosphate (R01466, EC 4.2.3.1). Catalysed by threonine synthase: Turpa_0096.

Adenine ribonucleotide degradation, AMP => Urate (module M00958, complete in this genome)
Step 1: AMP <=> IMP. Reaction R00181. No gene is listed for this step.
Step 2: IMP <=> Inosine. IMP + H2O <=> Inosine + Orthophosphate (R01126, EC 3.1.3.5). Catalysed by 5'/3'-nucleotidase: Turpa_2931.
Step 3: From the substrate of step 1: AMP <=> Adenosine. AMP + H2O <=> Adenosine + Orthophosphate (R00183, EC 3.1.3.5). Catalysed by 5'/3'-nucleotidase: Turpa_2931.
Step 4: Adenosine <=> Inosine. Adenosine + H2O <=> Inosine + Ammonia (R01560, EC 3.5.4.4). Catalysed by adenosine deaminase: Turpa_0768; purine-nucleoside/S-methyl-5'-thioadenosine phosphorylase / adenosine deaminase: Turpa_2891.
Step 5: Inosine <=> Hypoxanthine. Inosine + Orthophosphate <=> Hypoxanthine + alpha-D-Ribose 1-phosphate (R01863, EC 2.4.2.1). Catalysed by purine-nucleoside phosphorylase: Turpa_3923; purine-nucleoside/S-methyl-5'-thioadenosine phosphorylase / adenosine deaminase: Turpa_2891; purine/pyrimidine-nucleoside phosphorylase: Turpa_2867.
Step 6: Hypoxanthine <=> Xanthine. Hypoxanthine + NAD+ + H2O <=> Xanthine + NADH + H+ (R01768, EC 1.17.1.4). Catalysed by xanthine dehydrogenase small subunit: Turpa_1287; xanthine dehydrogenase large subunit: Turpa_1286.
Step 7: Xanthine <=> Urate. Xanthine + NAD+ + H2O <=> Urate + NADH + H+ (R02103, EC 1.17.1.4). Catalysed by xanthine dehydrogenase small subunit: Turpa_1287; xanthine dehydrogenase large subunit: Turpa_1286.

Ornithine biosynthesis, glutamate => ornithine (module M00028, complete in this genome)
Step 1: L-Glutamate <=> N-Acetyl-L-glutamate. Acetyl-CoA + L-Glutamate <=> CoA + N-Acetyl-L-glutamate (R00259, EC 2.3.1.1). Catalysed by amino-acid N-acetyltransferase: Turpa_0805; glutamate N-acetyltransferase / amino-acid N-acetyltransferase: Turpa_1996.
Step 2: N-Acetyl-L-glutamate <=> N-Acetyl-L-glutamate 5-phosphate. ATP + N-Acetyl-L-glutamate <=> ADP + N-Acetyl-L-glutamate 5-phosphate (R02649, EC 2.7.2.8). Catalysed by acetylglutamate kinase: Turpa_2787.
Step 3: N-Acetyl-L-glutamate 5-phosphate <=> N-Acetyl-L-glutamate 5-semialdehyde. N-Acetyl-L-glutamate 5-semialdehyde + Orthophosphate + NADP+ <=> N-Acetyl-L-glutamate 5-phosphate + NADPH + H+ (R03443, EC 1.2.1.38). Catalysed by N-acetyl-gamma-glutamyl-phosphate reductase: Turpa_3011.
Step 4: N-Acetyl-L-glutamate 5-semialdehyde <=> N-Acetylornithine. N-Acetylornithine + 2-Oxoglutarate <=> N-Acetyl-L-glutamate 5-semialdehyde + L-Glutamate (R02283, EC 2.6.1.11). Catalysed by acetylornithine/N-succinyldiaminopimelate aminotransferase: Turpa_3884.
Step 5: N-Acetylornithine <=> L-Ornithine. N-Acetylornithine + L-Glutamate <=> L-Ornithine + N-Acetyl-L-glutamate (R02282, EC 2.3.1.35). Catalysed by glutamate N-acetyltransferase / amino-acid N-acetyltransferase: Turpa_1996.

Guanine ribonucleotide biosynthesis, IMP => GDP,GTP (module M00050, complete in this genome)
Step 1: IMP <=> Xanthosine 5'-phosphate. IMP + NAD+ + H2O <=> Xanthosine 5'-phosphate + NADH + H+ (R01130, EC 1.1.1.205). Catalysed by IMP dehydrogenase: Turpa_1518.
Step 2: Xanthosine 5'-phosphate <=> GMP. ATP + Xanthosine 5'-phosphate + Ammonia <=> AMP + Diphosphate + GMP (R01230, EC 6.3.5.2). Catalysed by GMP synthase (glutamine-hydrolysing): Turpa_3760. Alternatively: ATP + Xanthosine 5'-phosphate + L-Glutamine + H2O <=> AMP + Diphosphate + GMP + L-Glutamate (R01231, EC 6.3.5.2). Catalysed by GMP synthase (glutamine-hydrolysing): Turpa_3760.
Step 3: GMP <=> GDP. ATP + GMP <=> ADP + GDP (R00332, EC 2.7.4.8). Catalysed by guanylate kinase: Turpa_3050.
Step 4: GDP <=> GTP. ATP + GDP <=> ADP + GTP (R00330, EC 2.7.4.6). Catalysed by nucleoside-diphosphate kinase: Turpa_1367.

Pyrimidine ribonucleotide biosynthesis, UMP => UDP/UTP,CDP/CTP (module M00052, complete in this genome)
Step 1: UMP <=> UDP. ATP + UMP <=> ADP + UDP (R00158, EC 2.7.4.22). Catalysed by uridylate kinase: Turpa_0465.
Step 2: UDP <=> UTP. ATP + UDP <=> ADP + UTP (R00156, EC 2.7.4.6). Catalysed by nucleoside-diphosphate kinase: Turpa_1367.
Step 3: UTP <=> CTP. ATP + UTP + Ammonia <=> ADP + Orthophosphate + CTP (R00571, EC 6.3.4.2). Catalysed by CTP synthase: Turpa_2843. Alternatively: ATP + UTP + L-Glutamine + H2O <=> ADP + Orthophosphate + CTP + L-Glutamate (R00573, EC 6.3.4.2). Catalysed by CTP synthase: Turpa_2843.
Step 4: CTP <=> CDP. ATP + CDP <=> ADP + CTP (R00570, EC 2.7.4.6). Catalysed by nucleoside-diphosphate kinase: Turpa_1367.

Pantothenate biosynthesis, valine/L-aspartate => pantothenate (module M00119, complete in this genome)
Step 1: L-Valine <=> 3-Methyl-2-oxobutanoic acid. Reaction R01214 (Turpa_2852), as in step 5 of module M00019.
Step 2: 3-Methyl-2-oxobutanoic acid <=> 2-Dehydropantoate. 5,10-Methylenetetrahydrofolate + 3-Methyl-2-oxobutanoic acid + H2O <=> Tetrahydrofolate + 2-Dehydropantoate (R01226, EC 2.1.2.11). Catalysed by 3-methyl-2-oxobutanoate hydroxymethyltransferase: Turpa_3893.
Step 3: 2-Dehydropantoate <=> (R)-Pantoate. (R)-Pantoate + NADP+ <=> 2-Dehydropantoate + NADPH + H+ (R02472, EC 1.1.1.169). Catalysed by 2-dehydropantoate 2-reductase: Turpa_2131.
Step 4: New starting compound: L-Aspartate <=> beta-Alanine. L-Aspartate <=> beta-Alanine + CO2 (R00489, EC 4.1.1.11). Catalysed by aspartate 1-decarboxylase: Turpa_2647.
Step 5: (R)-Pantoate + beta-Alanine <=> Pantothenate. ATP + (R)-Pantoate + beta-Alanine <=> AMP + Diphosphate + Pantothenate (R02473, EC 6.3.2.1). Catalysed by pantoate--beta-alanine ligase: Turpa_2964.

Pentose phosphate pathway, non-oxidative phase, fructose-6P => ribose-5P (module M00007, complete in this genome)
Step 1: D-Fructose 6-phosphate + D-Glyceraldehyde 3-phosphate <=> D-Erythrose 4-phosphate + D-Xylulose 5-phosphate (R01067, EC 2.2.1.1). Catalysed by transketolase: Turpa_3678, Turpa_4076.
Step 2: D-Erythrose 4-phosphate + D-Fructose 6-phosphate <=> Sedoheptulose 7-phosphate + D-Glyceraldehyde 3-phosphate. Sedoheptulose 7-phosphate + D-Glyceraldehyde 3-phosphate <=> D-Erythrose 4-phosphate + D-Fructose 6-phosphate (R08575, EC 2.2.1.2). Catalysed by transaldolase: Turpa_1926.
Step 3: Sedoheptulose 7-phosphate + D-Glyceraldehyde 3-phosphate <=> D-Ribose 5-phosphate + D-Xylulose 5-phosphate (R01641, EC 2.2.1.1). Catalysed by transketolase: Turpa_3678, Turpa_4076.
Step 4: D-Xylulose 5-phosphate <=> D-Ribulose 5-phosphate. D-Ribulose 5-phosphate <=> D-Xylulose 5-phosphate (R01529, EC 5.1.3.1). Catalysed by ribulose-phosphate 3-epimerase: Turpa_2914.
Step 5: D-Ribulose 5-phosphate <=> D-Ribose 5-phosphate. D-Ribose 5-phosphate <=> D-Ribulose 5-phosphate (R01056, EC 5.3.1.6). Catalysed by ribose 5-phosphate isomerase B: Turpa_0115.

Coenzyme A biosynthesis, pantothenate => CoA (module M00120, complete in this genome)
Step 1: Pantothenate <=> D-4'-Phosphopantothenate. ATP + Pantothenate <=> ADP + D-4'-Phosphopantothenate (R03018, EC 2.7.1.33). Catalysed by type III pantothenate kinase: Turpa_1606.
Step 2: D-4'-Phosphopantothenate <=> (R)-4'-Phosphopantothenoyl-L-cysteine. CTP + D-4'-Phosphopantothenate + L-Cysteine <=> CMP + Diphosphate + (R)-4'-Phosphopantothenoyl-L-cysteine (R04231, EC 6.3.2.5). Catalysed by phosphopantothenoylcysteine decarboxylase / phosphopantothenate---cysteine ligase: Turpa_0752.
Step 3: (R)-4'-Phosphopantothenoyl-L-cysteine <=> Pantetheine 4'-phosphate. (R)-4'-Phosphopantothenoyl-L-cysteine <=> Pantetheine 4'-phosphate + CO2 (R03269, EC 4.1.1.36). Catalysed by phosphopantothenoylcysteine decarboxylase: Turpa_0142; phosphopantothenoylcysteine decarboxylase / phosphopantothenate---cysteine ligase: Turpa_0752.
Step 4: Pantetheine 4'-phosphate <=> Dephospho-CoA. ATP + Pantetheine 4'-phosphate <=> Diphosphate + Dephospho-CoA (R03035, EC 2.7.7.3). Catalysed by pantetheine-phosphate adenylyltransferase: Turpa_4099.
Step 5: Dephospho-CoA <=> CoA. ATP + Dephospho-CoA <=> ADP + CoA (R00130, EC 2.7.1.24). Catalysed by dephospho-CoA kinase: Turpa_4015.

Biotin biosynthesis, pimeloyl-ACP/CoA => biotin (module M00123, complete in this genome)
Step 1: Pimeloyl-[acyl-carrier protein] <=> 8-Amino-7-oxononanoate. Pimeloyl-[acyl-carrier protein] + L-Alanine <=> 8-Amino-7-oxononanoate + Acyl-carrier protein + CO2 (R10124, EC 2.3.1.47). Catalysed by 8-amino-7-oxononanoate synthase: Turpa_3700.
Step 2: New starting compound: Pimeloyl-CoA <=> 8-Amino-7-oxononanoate. Pimeloyl-CoA + L-Alanine <=> 8-Amino-7-oxononanoate + CoA + CO2 (R03210, EC 2.3.1.47). Catalysed by 8-amino-7-oxononanoate synthase: Turpa_3700.
Step 3: 8-Amino-7-oxononanoate <=> 7,8-Diaminononanoate. S-Adenosyl-L-methionine + 8-Amino-7-oxononanoate <=> S-Adenosyl-4-methylthio-2-oxobutanoate + 7,8-Diaminononanoate (R03231, EC 2.6.1.62). Catalysed by adenosylmethionine---8-amino-7-oxononanoate aminotransferase: Turpa_3698.
Step 4: 7,8-Diaminononanoate <=> Dethiobiotin. ATP + 7,8-Diaminononanoate + CO2 <=> ADP + Orthophosphate + Dethiobiotin (R03182, EC 6.3.3.3). Catalysed by dethiobiotin synthetase: Turpa_3699.
